Lipopolysaccharide biosynthesis in Kocuria palustris PEL
Subsystem of AGORA 1.03 Kocuria palustris PEL, a genome-scale metabolic model of Kocuria palustris PEL. It holds 30 reactions and 3 genes.

1. Glucosyltransferase IV, reversible
   phosphate + Sucrose ⇌ D-Fructose + D-Glucose 1-phosphate  (cytosol)
   Genes: g.25806.CDS.1426

2. 3-Deoxy-D-manno-octulosonate synthase
   D-Arabinose + pyruvate → 3-Deoxy-D-manno-2-octulosonate  (cytosol)
   Genes: unknown gene

3. 3-deoxy-manno-octulosonate cytidylyltransferase, EC 2.7.7.38
   CTP + 3-Deoxy-D-manno-2-octulosonate → CMP-3-deoxy-D-manno-octulosonate + Diphosphate  (cytosol)
   Genes: g.25806.CDS.96 or g.25806.CDS.1277

4. 3-deoxy-D-manno-octulosonic acid transferase
   CMP-3-deoxy-D-manno-octulosonate + KDO-lipid IV(A) ⇌ CMP + H+ + KDO(2)-lipid IV(A)  (cytosol)
   Genes: unknown gene

5. Endotoxin Synthesis (lauroyl transferase), EC 2.3.1.241
   Dodecanoyl-ACP (n-C12:0ACP) + KDO(2)-lipid IV(A) → acyl carrier protein + KDO(2)-lipid IV(A) with laurate  (cytosol)
   Genes: unknown gene

6. Endotoxin Synthesis (myristoyl transferase), EC 2.3.1.243
   KDO(2)-lipid IV(A) with laurate + Myristoyl-ACP (n-C14:0ACP) → acyl carrier protein + KDO(2)-lipid (A)  (cytosol)
   Genes: unknown gene

7. heptosyltransferase I (LPS core synthesis), EC 2.4
   ADP-L-glycero-D-manno-heptose + KDO(2)-lipid (A) → ADP + H+ + heptosyl-kdo2-lipidA  (cytosol)
   Genes: unknown gene

8. heptosyltransferase II (LPS core synthesis), EC 2
   ADP-L-glycero-D-manno-heptose + heptosyl-kdo2-lipidA → ADP + H+ + heptosyl-heptosyl-kdo2-lipidA  (cytosol)
   Genes: unknown gene

9. LPS heptose kinase I (LPS core synthesis)
   ATP + heptosyl-heptosyl-kdo2-lipidA → ADP + H+ + phospho-heptosyl-heptosyl-kdo2-lipidA  (cytosol)
   Genes: unknown gene

10. heptosyltransferase III (LPS core synthesis)
   ADP-L-glycero-D-manno-heptose + phospho-heptosyl-heptosyl-kdo2-lipidA → ADP + H+ + heptosyl-phospho-heptosyl-heptosyl-kdo2-lipidA  (cytosol)
   Genes: unknown gene

11. LPS heptose kinase II (LPS core synthesis)
   ATP + heptosyl-phospho-heptosyl-heptosyl-kdo2-lipidA → ADP + H+ + phospho-heptosyl-phospho-heptosyl-heptosyl-kdo2-lipidA  (cytosol)
   Genes: unknown gene

12. 3-deoxy-D-manno-octulosonic acid transferase III (LPS core biosynthesis)
   CMP-3-deoxy-D-manno-octulosonate + phospho-heptosyl-phospho-heptosyl-heptosyl-kdo2-lipidA → CMP + H+ + kdo-phospho-heptosyl-phospho-heptosyl-heptosyl-kdo2-lipidA  (cytosol)
   Genes: unknown gene

13. rhamnosyltransferase I (LPS core biosynthesis)
   dTDP-L-rhamnose + kdo-phospho-heptosyl-phospho-heptosyl-heptosyl-kdo2-lipidA → dTDP + H+ + inner core oligosaccharide lipid A (E coli)  (cytosol)
   Genes: unknown gene

14. glucosyltransferase I (LPS core synthesis)
   inner core oligosaccharide lipid A (E coli) + UDPglucose → glucosyl-inner core oligosaccharide lipid A + H+ + UDP  (cytosol)
   Genes: unknown gene

15. galactosyltransferase I (LPS core synthesis)
   glucosyl-inner core oligosaccharide lipid A + UDPglucose → galactosyl-glucosyl-inner core oligosaccharide lipid A + H+ + UDP  (cytosol)
   Genes: unknown gene

16. glucosyltransferase II (LPS core synthesis)
   galactosyl-glucosyl-inner core oligosaccharide lipid A + UDPglucose → glucosyl-galactosyl-glucosyl-inner core oligosaccharide lipid A + H+ + UDP  (cytosol)
   Genes: unknown gene

17. glucosyltransferase III (LPS core synthesis)
   glucosyl-galactosyl-glucosyl-inner core oligosaccharide lipid A + UDPglucose → glucosyl-glucosyl-galactosyl-glucosyl-inner core oligosaccharide lipid A + H+ + UDP  (cytosol)
   Genes: unknown gene

18. heptosyltransferase IV (LPS core synthesis), EC 2.4.1.56
   ADP-L-glycero-D-manno-heptose + glucosyl-glucosyl-galactosyl-glucosyl-inner core oligosaccharide lipid A → ADP + core oligosaccharide lipid A + H+  (cytosol)
   Genes: unknown gene

19. 3-deoxy-D-manno-octulosonic acid transferase, EC 2.4.99.12
   CMP-3-deoxy-D-manno-octulosonate + 2,3,23-Tetrakis(beta-hydroxymyristoyl)-D-glucosaminyl-1,6-beta-D-glucosamine 1,4-bisphosphate → CMP + H+ + KDO-lipid IV(A)  (cytosol)
   Genes: unknown gene

20. sedoheptulose 7-phosphate isomerase (reversible)
   Sedoheptulose 7-phosphate ⇌ D-Glycero-D-manno-heptose 7-phosphate  (cytosol)
   Genes: unknown gene

21. D-glycero-D-manno-heptose 7-phosphate kinase
   ATP + D-Glycero-D-manno-heptose 7-phosphate → ADP + D-Glycero-D-manno-heptose 1,7-bisphosphate + H+  (cytosol)
   Genes: unknown gene

22. D-glycero-D-manno-heptose 1,7-bisphosphate phosphatase
   D-Glycero-D-manno-heptose 1,7-bisphosphate + H2O → D-Glycero-D-manno-heptose 1-phosphate + phosphate  (cytosol)
   Genes: unknown gene

23. D-glycero-D-manno-hepose 1-phosphate adenyltransferase, EC 2.7.7.70
   ATP + D-Glycero-D-manno-heptose 1-phosphate + H+ → ADP-D-glycero-D-manno-heptose + Diphosphate  (cytosol)
   Genes: unknown gene

24. ADP-D-glycero-D-manno-heptose epimerase, EC 5.1.3.20
   ADP-D-glycero-D-manno-heptose → ADP-L-glycero-D-manno-heptose  (cytosol)
   Genes: unknown gene

25. dTDP-4-dehydrorhamnose reductase, reversible
   dTDP-4-dehydro-6-deoxy-L-mannose(2-) + H+ + NADPH ⇌ dTDP-L-rhamnose + NADP+  (cytosol)
   Genes: unknown gene

26. UDP-3-O-acetylglucosamine deacetylase, EC 3.5.1.108
   H2O + UDP-3-O-(3-hydroxytetradecanoyl)-N-acetylglucosamine → acetate + UDP-3-O-(3-hydroxytetradecanoyl)-D-glucosamine  (cytosol)
   Genes: unknown gene

27. UDP-3-O-(3-hydroxymyristoyl)glucosamine acyltransferase, EC 2.3.1.191
   (R)-3-Hydroxytetradecanoyl-[acyl-carrier protein] + UDP-3-O-(3-hydroxytetradecanoyl)-D-glucosamine → acyl carrier protein + H+ + UDP-2,3-bis(3-hydroxytetradecanoyl)glucosamine  (cytosol)
   Genes: unknown gene

28. Lipid A disaccaride synthase, EC 2.4.1.182
   2,3-Bis(3-hydroxytetradecanoyl)-beta-D-glucosaminyl 1-phosphate + UDP-2,3-bis(3-hydroxytetradecanoyl)glucosamine → H+ + Lipid A Disaccharide + UDP  (cytosol)
   Genes: unknown gene

29. Tetraacyldisaccharide 4kinase, EC 2.7.1.130
   ATP + Lipid A Disaccharide → ADP + H+ + 2,3,23-Tetrakis(beta-hydroxymyristoyl)-D-glucosaminyl-1,6-beta-D-glucosamine 1,4-bisphosphate  (cytosol)
   Genes: unknown gene

30. UDP-sugar hydrolase, EC 3.6.1.54
   H2O + UDP-2,3-bis(3-hydroxytetradecanoyl)glucosamine → 2 H+ + 2,3-Bis(3-hydroxytetradecanoyl)-beta-D-glucosaminyl 1-phosphate + UMP  (cytosol)
   Genes: unknown gene

Genes: g.25806.CDS.1426, g.25806.CDS.96, g.25806.CDS.1277